One subsystem of Generic genome-scale metabolic model of Homo sapiens (QuantitativeBiology/ai-hackathon-humangem), a genome-scale metabolic model of Homo sapiens: 51 reactions and 27 genes.

reaction | equation | compartment | EC | gene rule | PMID
UDP-GlcNAc:betaGal beta-1,3-N-acetylglucosaminyltransferase (LacCer pool) | LacCer pool + UDP-N-acetylglucosamine -> H+ + lc3Cer + UDP | cytosol | 2.4.1.206 | B3GNT5 | -
N-acetyl-beta-D-glucosaminide beta-(1,3)-galactosyltransferase (lc3Cer) | lc3Cer + UDP-galactose -> H+ + lc4Cer + UDP | cytosol | 2.4.1.86 | B3GALT2 or B3GALT1 or B3GALT5 | -
N-acetyllactosaminide alpha-2,3-sialyltransferase (CMP-N-acetylneuraminate) | CMP-N-acetylneuraminate + lc4Cer -> 3-isoLM1 + CMP | cytosol | 2.4.3.6 | ST3GAL4 or ST3GAL3 | -
3-galactosyl-N-acetylglucosaminide 4-alpha-L-fucosyltransferase (3-isoLM1) | 3-isoLM1 + GDP-L-fucose -> fuc-3-isoLM1 + GDP + H+ | cytosol | 2.4.1.65 | FUT5 or FUT6 or FUT3 | -
3-galactosyl-N-acetylglucosaminide 4-alpha-L-fucosyltransferase (GDP-L-fucose) | GDP-L-fucose + lc4Cer -> fuc-Lc4Cer + GDP + H+ | cytosol | 2.4.1.65 | FUT5 or FUT6 or FUT3 | -
type 1 galactoside alpha-(1,2)-fucosyltransferase (GDP-L-fucose) | GDP-L-fucose + lc4Cer -> GDP + H+ + IV2Fuc-Lc4Cer | cytosol | 2.4.1.69 | FUT1 or FUT2 | -
IV2Fuc-Lc4Cer to G00042 conversion | IV2Fuc-Lc4Cer + UDP-N-acetyl-D-galactosamine -> H+ + type I A glycolipid + UDP | cytosol | 2.4.1.40 | ABO | -
3-galactosyl-N-acetylglucosaminide 4-alpha-L-fucosyltransferase (GDP-L-fucose) | GDP-L-fucose + type I A glycolipid -> fucacgalfucgalacglcgalgluside heparan sulfate + GDP + H+ | cytosol | 2.4.1.65 | FUT5 or FUT6 or FUT3 | -
fucosylgalactoside 3-alpha-galactosyltransferase (IV2Fuc-Lc4Cer) | IV2Fuc-Lc4Cer + UDP-galactose -> H+ + type I B glycolipid + UDP | cytosol | 2.4.1.37 | ABO | -
3-galactosyl-N-acetylglucosaminide 4-alpha-L-fucosyltransferase (G00040) | G00040 + GDP + H+ <-> GDP-L-fucose + type I B glycolipid | cytosol | 2.4.1.65 | FUT5 or FUT3 | -
Galactoside alpha-1,2-L-fucosyltransferase | G00038 + GDP-L-fucose -> GDP + H+ + type I B glycolipid | cytosol | 2.4.1.69 | FUT1 or FUT2 | -
3-galactosyl-N-acetylglucosaminide 4-alpha-L-fucosyltransferase (GDP-L-fucose) | GDP-L-fucose + IV2Fuc-Lc4Cer -> GDP + H+ + IV2Fuc,III4Fuc-Lc4Cer | cytosol | 2.4.1.65 | FUT5 or FUT6 or FUT3 | -
4-galactosyl-N-acetylglucosaminide 3-alpha-L-fucosyltransferase (GDP-L-fucose) | GDP-L-fucose + sialyl-3-paragloboside -> GDP + H+ + IV3NeuAc,III3Fuc-nLc4Cer | cytosol | 2.4.1.152, 2.4.1.- | FUT9 or FUT7 or FUT4 | -
type 1 galactoside alpha-(1,2)-fucosyltransferase (GDP-L-fucose) | GDP-L-fucose + nLc5Cer(G00051) -> GDP + H+ + type II B antigen | cytosol | 2.4.1.69 | FUT1 or FUT2 | -
4-galactosyl-N-acetylglucosaminide 3-alpha-L-fucosyltransferase (GDP-L-fucose) | GDP-L-fucose + IV2Fuc-nLc4Cer -> GDP + H+ + III3,IV2Fuc-nLc4Cer | cytosol | 2.4.1.152, 2.4.1.- | FUT9 or FUT7 or FUT4 | -
type 1 galactoside alpha-(1,2)-fucosyltransferase (GDP-L-fucose) | GDP-L-fucose + paragloboside -> GDP + H+ + IV2Fuc-nLc4Cer | cytosol | 2.4.1.69 | FUT1 or FUT2 | -
fucosylgalactoside 3-alpha-galactosyltransferase (IV2Fuc-nLc4Cer) | IV2Fuc-nLc4Cer + UDP-galactose -> H+ + type II B antigen + UDP | cytosol | 2.4.1.37 | ABO | -
IV2Fuc-nLc4Cer to type II A antigen conversion | IV2Fuc-nLc4Cer + UDP-N-acetyl-D-galactosamine -> H+ + type II A antigen + UDP | cytosol | 2.4.1.40 | ABO | -
type II A antigen to G00057 conversion | type II A antigen + UDP-galactose -> G00057 + H+ + UDP | cytosol | 2.4.1.- | - | -
type 1 galactoside alpha-(1,2)-fucosyltransferase (G00057) | G00057 + GDP-L-fucose -> GDP + H+ + type III H glycolipid | cytosol | 2.4.1.69 | FUT1 or FUT2 | -
G00058 to G00059 conversion | type III H glycolipid + UDP-N-acetyl-D-galactosamine -> H+ + type III A glycolipid + UDP | cytosol | 2.4.1.40 | ABO | -
4-galactosyl-N-acetylglucosaminide 3-alpha-L-fucosyltransferase (GDP-L-fucose) | GDP-L-fucose + paragloboside -> GDP + H+ + III3Fuc-nLc4Cer | cytosol | 2.4.1.152, 2.4.1.65, 2.4.1.- | FUT5 or FUT6 or FUT3 or FUT9 or FUT4 | -
4-galactosyl-N-acetylglucosaminide 3-alpha-L-fucosyltransferase (GDP-L-fucose) | GDP-L-fucose + nLc8Cer -> G00084 + GDP + H+ | cytosol | 2.4.1.152, 2.4.1.65, 2.4.1.- | FUT5 or FUT6 or FUT3 or FUT9 or FUT4 | -
4-galactosyl-N-acetylglucosaminide 3-alpha-L-fucosyltransferase (G00084) | G00084 + GDP-L-fucose -> G00085 + GDP + H+ | cytosol | 2.4.1.152, 2.4.1.65, 2.4.1.- | FUT5 or FUT6 or FUT3 or FUT9 or FUT4 | -
4-galactosyl-N-acetylglucosaminide 3-alpha-L-fucosyltransferase (G00085) | G00085 + GDP-L-fucose -> G00086 + GDP + H+ | cytosol | 2.4.1.152, 2.4.1.65, 2.4.1.- | FUT5 or FUT6 or FUT3 or FUT9 or FUT4 | -
4-galactosyl-N-acetylglucosaminide 3-alpha-L-fucosyltransferase (GDP-L-fucose) | GDP-L-fucose + nLc6Cer -> GDP + H+ + V3Fuc-nLc6Cer | cytosol | 2.4.1.152, 2.4.1.65, 2.4.1.- | FUT5 or FUT6 or FUT3 or FUT9 or FUT4 | -
4-galactosyl-N-acetylglucosaminide 3-alpha-L-fucosyltransferase (GDP-L-fucose) | GDP-L-fucose + V3Fuc-nLc6Cer -> GDP + H+ + V3Fuc,III3Fuc-nLc6Cer | cytosol | 2.4.1.152, 2.4.1.65, 2.4.1.- | FUT5 or FUT6 or FUT3 or FUT9 or FUT4 | -
type 1 galactoside alpha-(1,2)-fucosyltransferase (GDP-L-fucose) | GDP-L-fucose + nLc6Cer -> GDP + H+ + VI2Fuc-nLc6 | cytosol | 2.4.1.69 | FUT1 or FUT2 | -
4-galactosyl-N-acetylglucosaminide 3-alpha-L-fucosyltransferase (GDP-L-fucose) | GDP-L-fucose + VI2Fuc-nLc6 -> G00081 + GDP + H+ | cytosol | 2.4.1.152, 2.4.1.65, 2.4.1.- | FUT5 or FUT6 or FUT3 or FUT9 or FUT4 | -
4-galactosyl-N-acetylglucosaminide 3-alpha-L-fucosyltransferase (G00081) | G00081 + GDP-L-fucose -> G00082 + GDP + H+ | cytosol | 2.4.1.152, 2.4.1.65, 2.4.1.- | FUT5 or FUT6 or FUT3 or FUT9 or FUT4 | -
fucosylgalactoside 3-alpha-galactosyltransferase (UDP-galactose) | UDP-galactose + VI2Fuc-nLc6 -> G00083 + H+ + UDP | cytosol | 2.4.1.37 | ABO | -
UDP-N-acetyl-D-galactosamine to G00072 conversion | UDP-N-acetyl-D-galactosamine + VI2Fuc-nLc6 -> G00072 + H+ + UDP | cytosol | 2.4.1.40 | ABO | -
G00072 to G00073 conversion | G00072 + UDP-galactose -> G00073 + H+ + UDP | cytosol | 2.4.1.- | - | -
type 1 galactoside alpha-(1,2)-fucosyltransferase (G00073) | G00073 + GDP-L-fucose -> G00074 + GDP + H+ | cytosol | 2.4.1.69 | FUT1 or FUT2 | -
G00074 to type IIIAb conversion | G00074 + UDP-N-acetyl-D-galactosamine -> H+ + type IIIAb + UDP | cytosol | 2.4.1.40 | ABO | -
type 1 galactoside alpha-(1,2)-fucosyltransferase (GDP-L-fucose) | GDP-L-fucose + iso-nLc8Cer -> GDP + H+ + monofucosyllactoisooctaosylceramide | cytosol | 2.4.1.69 | FUT1 or FUT2 | -
type 1 galactoside alpha-(1,2)-fucosyltransferase (GDP-L-fucose) | GDP-L-fucose + monofucosyllactoisooctaosylceramide -> G00079 + GDP + H+ | cytosol | 2.4.1.69 | FUT1 or FUT2 | -
4-galactosyl-N-acetylglucosaminide 3-alpha-L-fucosyltransferase (GDP-L-fucose) | GDP-L-fucose + nLc6Cer -> GDP + H+ + III3Fuc-nLc6Cer | cytosol | 2.4.1.152, 2.4.1.65, 2.4.1.- | FUT5 or FUT6 or FUT3 or FUT9 or FUT4 | -
N-acetyllactosaminide 3-alpha-galactosyltransferase (lc4Cer) | lc4Cer + UDP-galactose -> G00038 + H+ + UDP | cytosol | 2.4.1.87 | GBGT1 | -
beta-1,4-galactosyltransferase (lc3Cer) | lc3Cer + UDP-galactose -> H+ + paragloboside + UDP | cytosol | 2.4.1.- | B4GALT1 or B4GALT2 or B4GALT4 or B4GALT3 | -
ST3 beta-galactoside alpha-2,3-sialyltransferase (CMP-N-acetylneuraminate) | CMP-N-acetylneuraminate + paragloboside -> CMP + H+ + sialyl-3-paragloboside | cytosol | 2.4.3.6 | ST3GAL6 | -
ST8 alpha-N-acetyl-neuraminide alpha-2,8-sialyltransferase (CMP-N-acetylneuraminate) | CMP-N-acetylneuraminate + sialyl-3-paragloboside -> 3,8-LD1 + CMP + H+ | cytosol | 2.4.3.8 | ST8SIA1 | -
N-acetyllactosaminide 3-alpha-galactosyltransferase (paragloboside) | paragloboside + UDP-galactose -> H+ + nLc5Cer(G00051) + UDP | cytosol | 2.4.1.87 | GBGT1 | -
N-acetyllactosaminide beta-1,3-N-acetylglucosaminyltransferase (paragloboside) | paragloboside + UDP-N-acetylglucosamine -> H+ + nLc5Cer + UDP | cytosol | 2.4.1.149, 2.4.1.- | B3GNT2 or B3GNT4 or B3GNT3 | -
beta-1,4-galactosyltransferase (nLc5Cer) | nLc5Cer + UDP-galactose -> H+ + nLc6Cer + UDP | cytosol | 2.4.1.- | B4GALT1 or B4GALT2 or B4GALT4 or B4GALT3 | -
N-acetyllactosaminide beta-1,3-N-acetylglucosaminyltransferase (nLc6Cer) | nLc6Cer + UDP-N-acetylglucosamine -> H+ + nLc7Cer + UDP | cytosol | 2.4.1.149, 2.4.1.- | B3GNT2 or B4GAT1 or B3GNT4 or B3GNT3 | -
UDP-GlcNAc:betaGal beta-1,3-N-acetylglucosaminyltransferase (nLc7Cer) | nLc7Cer + UDP-galactose -> H+ + nLc8Cer + UDP | cytosol | 2.4.1.- | B3GNT3 | -
glucosaminyl (N-acetyl) transferase 2 (I blood group) (nLc6Cer) | nLc6Cer + UDP-N-acetylglucosamine -> G00077 + H+ + UDP | cytosol | 2.4.1.150 | GCNT2 | -
G00077 to iso-nLc8Cer conversion | G00077 + UDP-galactose -> H+ + iso-nLc8Cer + UDP | cytosol | 2.4.1.- | - | -
ST3 beta-galactoside alpha-2,3-sialyltransferase (CMP-N-acetylneuraminate) | CMP-N-acetylneuraminate + nLc6Cer -> CMP + H+ + VI3NeuAc-nLc6Cer | cytosol | 2.4.3.6 | ST3GAL6 | -
UDP-alpha-D-galactose:sphingosine 1-beta-galactosyltransferase | sphingosine + UDP-galactose <-> H+ + psychosine + UDP | cytosol | 2.4.1.23 | - | -

Genes: B3GNT5, B3GALT2, B3GALT1, B3GALT5, ST3GAL4, ST3GAL3, FUT5, FUT6, FUT3, FUT1, FUT2, GBGT1, ABO, B4GALT1, B4GALT2, B4GALT4, B4GALT3, ST3GAL6, ST8SIA1, FUT9, FUT7, FUT4, B3GNT2, B3GNT4, B3GNT3, B4GAT1, GCNT2

Subsystem: Glycosphingolipid biosynthesis-lacto and neolacto series